Lactobacillus johnsonii ATCC 33200 (Tjmoutinho/Lactobacillus): Valine, leucine and isoleucine degradation
Organism: Lactobacillus johnsonii ATCC 33200
3 reactions and 1 gene.
The model file names no subsystems; reactions are grouped by the subsystem or pathway that their identifiers have in BiGG, VMH, KEGG or MetaCyc, so a group may be only a fragment of its pathway.

- Acetyl-CoA + Propionyl-CoA ⇌ CoA + 2-Methylacetoacetyl-CoA in the cytosol. acetyl-CoA:propanoyl-CoA 2-C-acetyltransferase (EC 2.3.1.16, 2.3.1.9), encoded by 525330_._3_._peg_._481.
- 2-Oxoglutarate + L-Leucine → L-Glutamate + 4MOP in the cytosol. L-Leucine:2-oxoglutarate aminotransferase (EC 2.6.1.42, 2.6.1.6, 2.6.1.67), no gene assigned.
- 2-Oxoglutarate + L-Isoleucine → L-Glutamate + 3MOP in the cytosol. L-Isoleucine:2-oxoglutarate aminotransferase (EC 2.6.1.42), no gene assigned.